# Carbon metabolism - Brevibacillus brevis
KEGG pathway bbe01200
Organism: Brevibacillus brevis (Prokaryotes > Bacteria > Bacilli > Brevibacillus)
Derived from the reference map by orthology, which does not show that the pathway is active here.
Class: Pathway map

Carbon metabolism is the most basic aspect of life. This map presents an overall view of central carbon metabolism, where the number of carbons is shown for each compound denoted by a circle, excluding a cofactor (CoA, CoM, THF, or THMPT) that is replaced by an asterisk. The map contains carbon utilization pathways of glycolysis (map00010), pentose phosphate pathway (map00030), and citrate cycle (map00020), and six known carbon fixation pathways (map00710 and map00720) as well as some pathways of methane metabolism (map00680). The six carbon fixation pathways are: (1) reductive pentose phosphate cycle (Calvin cycle) in plants and cyanobacteria that perform oxygenic photosynthesis, (2) reductive citrate cycle in photosynthetic green sulfur bacteria and some chemolithoautotrophs, (3) 3-hydroxypropionate bi-cycle in photosynthetic green nonsulfur bacteria, two variants of 4-hydroxybutyrate pathways in Crenarchaeota called (4) hydroxypropionate-hydroxybutyrate cycle and (5) dicarboxylate-hydroxybutyrate cycle, and (6) reductive acetyl-CoA pathway in methanogenic bacteria.

Glycolysis (Embden-Meyerhof pathway), glucose => pyruvate (module M00001, complete in this genome)
Step 1: alpha-D-Glucose => alpha-D-Glucose 6-phosphate. ATP + alpha-D-Glucose <=> ADP + alpha-D-Glucose 6-phosphate (R01786, EC 2.7.1.2). Catalysed by glucokinase: glcK (BBR47_07070), BBR47_17180, BBR47_58090.
Step 2: alpha-D-Glucose 6-phosphate <=> D-Fructose 6-phosphate (R13199, EC 5.3.1.9). Catalysed by glucose-6-phosphate isomerase: pgi (BBR47_08920); glucose/mannose-6-phosphate isomerase: pgi (BBR47_58110).
Step 3: D-Fructose 6-phosphate => D-Fructose 1,6-bisphosphate. ATP + D-Fructose 6-phosphate <=> ADP + D-Fructose 1,6-bisphosphate (R00756, EC 2.7.1.11). Catalysed by 6-phosphofructokinase 1: pfk (BBR47_13830).
Step 4: D-Fructose 1,6-bisphosphate <=> Glycerone phosphate + D-Glyceraldehyde 3-phosphate (R01068, EC 4.1.2.13). Catalysed by fructose-bisphosphate aldolase, class II: fba (BBR47_54890).
Step 5: Glycerone phosphate <=> D-Glyceraldehyde 3-phosphate. D-Glyceraldehyde 3-phosphate <=> Glycerone phosphate (R01015, EC 5.3.1.1). Catalysed by triosephosphate isomerase (TIM): tpiA (BBR47_52370).
Step 6: D-Glyceraldehyde 3-phosphate <=> 3-Phospho-D-glyceroyl phosphate. D-Glyceraldehyde 3-phosphate + Orthophosphate + NAD+ <=> 3-Phospho-D-glyceroyl phosphate + NADH + H+ (R01061, EC 1.2.1.12, 1.2.1.59). Catalysed by glyceraldehyde 3-phosphate dehydrogenase (phosphorylating): gapA (BBR47_52390); glyceraldehyde-3-phosphate dehydrogenase (NAD(P)+) (phosphorylating): gapB (BBR47_14090). Alternatively: D-Glyceraldehyde 3-phosphate + Orthophosphate + NADP+ <=> 3-Phospho-D-glyceroyl phosphate + NADPH + H+ (R01063, EC 1.2.1.59). Catalysed by glyceraldehyde-3-phosphate dehydrogenase (NAD(P)+) (phosphorylating): gapB.
Step 7: 3-Phospho-D-glyceroyl phosphate <=> 3-Phospho-D-glycerate. ATP + 3-Phospho-D-glycerate <=> ADP + 3-Phospho-D-glyceroyl phosphate (R01512, EC 2.7.2.3). Catalysed by phosphoglycerate kinase: pgk (BBR47_52380).
Step 8: 3-Phospho-D-glycerate <=> 2-Phospho-D-glycerate. 2-Phospho-D-glycerate <=> 3-Phospho-D-glycerate (R01518, EC 5.4.2.11, 5.4.2.12). Catalysed by 2,3-bisphosphoglycerate-dependent phosphoglycerate mutase: BBR47_51260, BBR47_52940; 2,3-bisphosphoglycerate-independent phosphoglycerate mutase: gpmI (BBR47_52360).
Step 9: 2-Phospho-D-glycerate <=> Phosphoenolpyruvate. 2-Phospho-D-glycerate <=> Phosphoenolpyruvate + H2O (R00658, EC 4.2.1.11). Catalysed by enolase 1/2/3: eno (BBR47_52350).
Step 10: Phosphoenolpyruvate => Pyruvate. ATP + Pyruvate <=> ADP + Phosphoenolpyruvate (R00200, EC 2.7.1.40). Catalysed by pyruvate kinase: pyk (BBR47_13840).

Citrate cycle (TCA cycle, Krebs cycle) (module M00009, complete in this genome)
Step 1: Acetyl-CoA + Oxaloacetate <=> Citrate. Citrate + CoA <=> Acetyl-CoA + H2O + Oxaloacetate (R00351, EC 2.3.3.1, 2.3.3.5). Catalysed by citrate synthase: citA (BBR47_04310); 2-methylcitrate synthase: citZ (BBR47_13890).
Step 2: Citrate => Isocitrate. Citrate <=> cis-Aconitate + H2O (R01325, EC 4.2.1.3). Catalysed by aconitate hydratase A / 2-methylisocitrate dehydratase: acoN (BBR47_41960). Then: Isocitrate <=> cis-Aconitate + H2O (R01900, EC 4.2.1.3). Catalysed by aconitate hydratase A / 2-methylisocitrate dehydratase: acoN. Alternatively: Citrate <=> Isocitrate (R01324, EC 4.2.1.3). Catalysed by aconitate hydratase A / 2-methylisocitrate dehydratase: acoN.
Step 3: Isocitrate => 2-Oxoglutarate. Isocitrate + NADP+ <=> Oxalosuccinate + NADPH + H+ (R01899, EC 1.1.1.42). Catalysed by isocitrate dehydrogenase: icd (BBR47_13900). Then: Oxalosuccinate <=> 2-Oxoglutarate + CO2 (R00268, EC 1.1.1.42). Catalysed by isocitrate dehydrogenase: icd. Alternatively: Isocitrate + NADP+ <=> 2-Oxoglutarate + CO2 + NADPH + H+ (R00267, EC 1.1.1.42). Catalysed by isocitrate dehydrogenase: icd.
Step 4: 2-Oxoglutarate + Enzyme N6-(lipoyl)lysine => [Dihydrolipoyllysine-residue succinyltransferase] S-succinyldihydrolipoyllysine. Reaction R00621 then R03316 or R01700. No gene is listed for this step.
Step 5: [Dihydrolipoyllysine-residue succinyltransferase] S-succinyldihydrolipoyllysine => Succinyl-CoA + Enzyme N6-(dihydrolipoyl)lysine. Reaction R02570. No gene is listed for this step.
Step 6: Enzyme N6-(dihydrolipoyl)lysine => Enzyme N6-(lipoyl)lysine. Enzyme N6-(dihydrolipoyl)lysine + NAD+ <=> Enzyme N6-(lipoyl)lysine + NADH + H+ (R07618, EC 1.8.1.4). Catalysed by dihydrolipoyl dehydrogenase: lpd (BBR47_23680), BBR47_27590, BBR47_30010, pdhD (BBR47_32950), acoL (BBR47_51550).
* Alternative to steps 4-5: 2-Oxoglutarate <=> Succinyl-CoA. 2 Reduced ferredoxin + Succinyl-CoA + CO2 + 2 H+ <=> 2 Oxidized ferredoxin + 2-Oxoglutarate + CoA (R01197, EC 1.2.7.11, 1.2.7.3). Catalysed by 2-oxoglutarate/2-oxoacid ferredoxin oxidoreductase subunit alpha: BBR47_33900; 2-oxoglutarate/2-oxoacid ferredoxin oxidoreductase subunit beta: BBR47_33890.
Step 7: Succinyl-CoA <=> Succinate. ATP + Succinate + CoA <=> ADP + Orthophosphate + Succinyl-CoA (R00405, EC 6.2.1.5). Catalysed by succinyl-CoA synthetase alpha subunit: sucD (BBR47_34940); succinyl-CoA synthetase beta subunit: sucC (BBR47_34950). Alternatively: Succinyl-CoA + Acetate <=> Acetyl-CoA + Succinate (R10343, EC 2.8.3.18). Catalysed by succinyl-CoA:acetate CoA-transferase: BBR47_03620.
Step 8: Succinate <=> Fumarate. Quinone + Succinate <=> Hydroquinone + Fumarate (R02164, EC 1.3.5.1). Catalysed by succinate dehydrogenase flavoprotein subunit: sdhA (BBR47_16840); succinate dehydrogenase iron-sulfur subunit: sdhB (BBR47_16850); succinate dehydrogenase cytochrome b subunit: sdhC (BBR47_16830).
Step 9: Fumarate <=> (S)-Malate. (S)-Malate <=> Fumarate + H2O (R01082, EC 4.2.1.2). Catalysed by fumarate hydratase, class I: fumA (BBR47_21570); fumarate hydratase, class II: fumC (BBR47_56800).
Step 10: (S)-Malate => Oxaloacetate. (S)-Malate + NAD+ <=> Oxaloacetate + NADH + H+ (R00342, EC 1.1.1.37). Catalysed by malate dehydrogenase: mdh (BBR47_13910), mdh (BBR47_56130). Alternatively: (S)-Malate + Quinone <=> Oxaloacetate + Hydroquinone (R00361, EC 1.1.5.4). Catalysed by malate dehydrogenase (quinone): mqo (BBR47_58450).

Pentose phosphate pathway, non-oxidative phase, fructose-6P => ribose-5P (module M00007, complete in this genome)
Step 1: D-Fructose 6-phosphate + D-Glyceraldehyde 3-phosphate <=> D-Erythrose 4-phosphate + D-Xylulose 5-phosphate (R01067, EC 2.2.1.1). Catalysed by transketolase: tktA (BBR47_42980).
Step 2: D-Erythrose 4-phosphate + D-Fructose 6-phosphate <=> Sedoheptulose 7-phosphate + D-Glyceraldehyde 3-phosphate. Sedoheptulose 7-phosphate + D-Glyceraldehyde 3-phosphate <=> D-Erythrose 4-phosphate + D-Fructose 6-phosphate (R08575, EC 2.2.1.2). Catalysed by transaldolase: tal (BBR47_54880).
Step 3: Sedoheptulose 7-phosphate + D-Glyceraldehyde 3-phosphate <=> D-Ribose 5-phosphate + D-Xylulose 5-phosphate (R01641, EC 2.2.1.1). Catalysed by transketolase: tktA.
Step 4: D-Xylulose 5-phosphate <=> D-Ribulose 5-phosphate. D-Ribulose 5-phosphate <=> D-Xylulose 5-phosphate (R01529, EC 5.1.3.1). Catalysed by ribulose-phosphate 3-epimerase: rpe (BBR47_37230).
Step 5: D-Ribulose 5-phosphate <=> D-Ribose 5-phosphate. D-Ribose 5-phosphate <=> D-Ribulose 5-phosphate (R01056, EC 5.3.1.6). Catalysed by ribose 5-phosphate isomerase B: rpiB (BBR47_54710).

Glyoxylate cycle (module M00012, complete in this genome)
Step 1: Acetyl-CoA + Oxaloacetate <=> Citrate. Reaction R00351 (citA, citZ), as in step 1 of module M00009.
Step 2: Citrate => cis-Aconitate. Reaction R01325 (acoN), as in step 2 of module M00009.
Step 3: cis-Aconitate => Isocitrate. Reaction R01900 (acoN), as in step 2 of module M00009.
Step 4: Isocitrate => Glyoxylate. Isocitrate <=> Succinate + Glyoxylate (R00479, EC 4.1.3.1). Catalysed by isocitrate/methylisocitrate lyase: aceA (BBR47_00200).
Step 5: Acetyl-CoA + Glyoxylate <=> (S)-Malate. (S)-Malate + CoA <=> Acetyl-CoA + H2O + Glyoxylate (R00472, EC 2.3.3.9). Catalysed by malate synthase: aceB (BBR47_00190).
Step 6: (S)-Malate <=> Oxaloacetate. Reaction R00342 (mdh), as in step 10 of module M00009.

Glycine cleavage system (module M00621, complete in this genome)
Step 1: Glycine + Lipoylprotein <=> [Protein]-S8-aminomethyldihydrolipoyllysine + CO2 (R03425, EC 1.4.4.2). Catalysed by glycine cleavage system P protein (glycine dehydrogenase) subunit 1: gcvPA (BBR47_22980), BBR47_57640; glycine cleavage system P protein (glycine dehydrogenase) subunit 2: gcvPB (BBR47_22990), BBR47_57650.
Step 2: [Protein]-S8-aminomethyldihydrolipoyllysine + Tetrahydrofolate <=> Dihydrolipoylprotein + 5,10-Methylenetetrahydrofolate + Ammonia (R04125, EC 2.1.2.10). Catalysed by glycine cleavage system T protein (aminomethyltransferase): gcvT (BBR47_22970).
Step 3: Dihydrolipoylprotein => Lipoylprotein. Dihydrolipoylprotein + NAD+ <=> Lipoylprotein + NADH + H+ (R03815, EC 1.8.1.4). Catalysed by dihydrolipoyl dehydrogenase: lpd, BBR47_27590, BBR47_30010, pdhD, acoL.
Step 4: From the substrate of step 2: Glycine + Tetrahydrofolate => Ammonia + 5,10-Methylenetetrahydrofolate. Glycine + Tetrahydrofolate + NAD+ <=> 5,10-Methylenetetrahydrofolate + Ammonia + CO2 + NADH + H+ (R01221, EC 1.4.1.27). Catalysed by glycine cleavage system P protein (glycine dehydrogenase) subunit 1: gcvPA, BBR47_57640; glycine cleavage system P protein (glycine dehydrogenase) subunit 2: gcvPB, BBR47_57650; dihydrolipoyl dehydrogenase: lpd, BBR47_27590, BBR47_30010, pdhD, acoL; glycine cleavage system T protein (aminomethyltransferase): gcvT; glycine cleavage system H protein: gcvH (BBR47_48650).

Cysteine biosynthesis, serine => cysteine (module M00021, complete in this genome)
Step 1: L-Serine => O-Acetyl-L-serine. L-Serine + Acetyl-CoA <=> O-Acetyl-L-serine + CoA (R00586, EC 2.3.1.30). Catalysed by serine O-acetyltransferase: cysE (BBR47_01970).
Step 2: O-Acetyl-L-serine + Hydrogen sulfide => L-Cysteine. O-Acetyl-L-serine + Hydrogen sulfide <=> L-Cysteine + Acetate (R00897, EC 2.5.1.47). Catalysed by cysteine synthase: cysK (BBR47_01700), ytkP (BBR47_17210).

Phosphate acetyltransferase-acetate kinase pathway, acetyl-CoA => acetate (module M00579, complete in this genome)
Step 1: Acetyl-CoA <=> Acetyl phosphate. Acetyl-CoA + Orthophosphate <=> CoA + Acetyl phosphate (R00230, EC 2.3.1.8). Catalysed by putative phosphotransacetylase: BBR47_56230.
Step 2: Acetyl phosphate <=> Acetate. ATP + Acetate <=> ADP + Acetyl phosphate (R00315, EC 2.7.2.1). Catalysed by acetate kinase: ackA (BBR47_49500).

Reductive pentose phosphate cycle (Calvin cycle) (module M00165, partly present)
Step 1: CO2 + D-Ribulose 1,5-bisphosphate => 3-Phospho-D-glycerate. Reaction R00024. No gene is listed for this step.
Step 2: 3-Phospho-D-glycerate <=> 3-Phospho-D-glyceroyl phosphate. Reaction R01512 (pgk), as in step 7 of module M00001.
Step 3: 3-Phospho-D-glyceroyl phosphate <=> D-Glyceraldehyde 3-phosphate. Reaction R01061 (gapA, gapB), as in step 6 of module M00001. Alternatively: Reaction R01063 (gapB), as in step 6 of module M00001.
Step 4: D-Glyceraldehyde 3-phosphate <=> Glycerone phosphate. Reaction R01015 (tpiA), as in step 5 of module M00001.
Step 5: D-Glyceraldehyde 3-phosphate + Glycerone phosphate <=> D-Fructose 1,6-bisphosphate. Reaction R01068 (fba), as in step 4 of module M00001.
Step 6: D-Fructose 1,6-bisphosphate => D-Fructose 6-phosphate. D-Fructose 1,6-bisphosphate + H2O <=> D-Fructose 6-phosphate + Orthophosphate (R00762, EC 3.1.3.11). Catalysed by fructose-1,6-bisphosphatase II: glpX (BBR47_47960), glpX (BBR47_54860).
Step 7: D-Fructose 6-phosphate + D-Glyceraldehyde 3-phosphate <=> D-Erythrose 4-phosphate + D-Xylulose 5-phosphate. Reaction R01067 (tktA), as in step 1 of module M00007.
Step 8: D-Erythrose 4-phosphate + Glycerone phosphate => Sedoheptulose 1,7-bisphosphate. Sedoheptulose 1,7-bisphosphate <=> Glycerone phosphate + D-Erythrose 4-phosphate (R01829, EC 4.1.2.13). Catalysed by fructose-bisphosphate aldolase, class II: fba.
Step 9: From the product of step 7: D-Erythrose 4-phosphate + D-Fructose 6-phosphate <=> Sedoheptulose 7-phosphate + D-Glyceraldehyde 3-phosphate. Reaction R08575 (tal), as in step 2 of module M00007.
Step 10: From the product of step 8: Sedoheptulose 1,7-bisphosphate => Sedoheptulose 7-phosphate. Reaction R01845. No gene is listed for this step.
Step 11: Sedoheptulose 7-phosphate + D-Glyceraldehyde 3-phosphate <=> D-Ribose 5-phosphate + D-Xylulose 5-phosphate. Reaction R01641 (tktA), as in step 3 of module M00007.
Step 12: D-Ribose 5-phosphate <=> D-Ribulose 5-phosphate. Reaction R01056 (rpiB), as in step 5 of module M00007.
Step 13: From the product of step 11: D-Xylulose 5-phosphate <=> D-Ribulose 5-phosphate. Reaction R01529 (rpe), as in step 4 of module M00007.
Step 14: D-Ribulose 5-phosphate => D-Ribulose 1,5-bisphosphate. Reaction R01523. No gene is listed for this step.

Pentose phosphate pathway (Pentose phosphate cycle) (module M00004, partly present)
Step 1: beta-D-Glucose 6-phosphate => D-Glucono-1,5-lactone 6-phosphate. beta-D-Glucose 6-phosphate + NADP+ <=> D-Glucono-1,5-lactone 6-phosphate + NADPH + H+ (R02736, EC 1.1.1.363, 1.1.1.49). Catalysed by glucose-6-phosphate 1-dehydrogenase: zwf (BBR47_37600). Alternatively: beta-D-Glucose 6-phosphate + NAD+ <=> D-Glucono-1,5-lactone 6-phosphate + NADH + H+ (R10907, EC 1.1.1.363). Catalysed by glucose-6-phosphate 1-dehydrogenase: zwf.
Step 2: D-Glucono-1,5-lactone 6-phosphate => 6-Phospho-D-gluconate. Reaction R02035. No gene is listed for this step.
Step 3: 6-Phospho-D-gluconate => D-Ribulose 5-phosphate. 6-Phospho-D-gluconate + NADP+ <=> D-Ribulose 5-phosphate + CO2 + NADPH + H+ (R01528, EC 1.1.1.44). Catalysed by 6-phosphogluconate dehydrogenase: BBR47_27330. Alternatively: 6-Phospho-D-gluconate + NAD+ <=> D-Ribulose 5-phosphate + CO2 + NADH + H+ (R10221, EC 1.1.1.343). Catalysed by 6-phosphogluconate dehydrogenase: BBR47_27330.
Step 4: D-Ribulose 5-phosphate <=> D-Xylulose 5-phosphate. Reaction R01529 (rpe), as in step 4 of module M00007.
Step 5: From the product of step 3: D-Ribulose 5-phosphate <=> D-Ribose 5-phosphate. Reaction R01056 (rpiB), as in step 5 of module M00007.
Step 6: D-Ribose 5-phosphate + D-Xylulose 5-phosphate <=> Sedoheptulose 7-phosphate + D-Glyceraldehyde 3-phosphate. Reaction R01641 (tktA), as in step 3 of module M00007.
Step 7: Sedoheptulose 7-phosphate + D-Glyceraldehyde 3-phosphate <=> D-Erythrose 4-phosphate + D-Fructose 6-phosphate. Reaction R08575 (tal), as in step 2 of module M00007.
Step 8: D-Erythrose 4-phosphate + D-Xylulose 5-phosphate <=> D-Fructose 6-phosphate + D-Glyceraldehyde 3-phosphate. Reaction R01067 (tktA), as in step 1 of module M00007.
Step 9: D-Fructose 6-phosphate <=> alpha-D-Glucose 6-phosphate. Reaction R13199 (pgi), as in step 2 of module M00001.
Step 10: alpha-D-Glucose 6-phosphate <=> beta-D-Glucose 6-phosphate (R02739, EC 5.3.1.9). Catalysed by glucose-6-phosphate isomerase: pgi; glucose/mannose-6-phosphate isomerase: pgi.

Reductive citrate cycle (Arnon-Buchanan cycle) (module M00173, partly present)
Step 1: Acetyl-CoA <=> Pyruvate. 2 Reduced ferredoxin + Acetyl-CoA + CO2 + 2 H+ <=> 2 Oxidized ferredoxin + Pyruvate + CoA (R01196, EC 1.2.7.11). Catalysed by 2-oxoglutarate/2-oxoacid ferredoxin oxidoreductase subunit alpha: BBR47_33900; 2-oxoglutarate/2-oxoacid ferredoxin oxidoreductase subunit beta: BBR47_33890.
Step 2: Pyruvate => Phosphoenolpyruvate. Reaction R00199 or R00206. No gene is listed for this step.
Step 3: Phosphoenolpyruvate => Oxaloacetate. Reaction R00345. No gene is listed for this step.
* Alternative to steps 2-3: Pyruvate => Oxaloacetate. ATP + Pyruvate + HCO3- <=> ADP + Orthophosphate + Oxaloacetate (R00344, EC 6.4.1.1). Catalysed by pyruvate carboxylase: pycA (BBR47_40960).
Step 4: Oxaloacetate <=> (S)-Malate. Reaction R00342 (mdh), as in step 10 of module M00009.
Step 5: (S)-Malate <=> Fumarate. Reaction R01082 (fumA, fumC), as in step 9 of module M00009.
Step 6: Fumarate <=> Succinate. Reaction R02164 (sdhA, sdhB, sdhC), as in step 8 of module M00009.
Step 7: Succinate <=> Succinyl-CoA. Reaction R00405 (sucD, sucC), as in step 7 of module M00009.
Step 8: Succinyl-CoA <=> 2-Oxoglutarate. Reaction R01197 (BBR47_33900, BBR47_33890), as in the alternative to steps 4-5 of module M00009.
Step 9: 2-Oxoglutarate <=> Isocitrate. Reaction R00267 (icd), as in step 3 of module M00009.
Step 10: Isocitrate => cis-Aconitate. Reaction R01900 (acoN), as in step 2 of module M00009.
Step 11: cis-Aconitate => Citrate. Reaction R01325 (acoN), as in step 2 of module M00009.
Step 12: Citrate => (3S)-Citryl-CoA. Reaction R01322. No gene is listed for this step.
Step 13: (3S)-Citryl-CoA => Oxaloacetate + Acetyl-CoA. Reaction R00354. No gene is listed for this step.

Propanoyl-CoA metabolism, propanoyl-CoA => succinyl-CoA (module M00741, partly present)
Step 1: Propanoyl-CoA => (S)-Methylmalonyl-CoA. ATP + Propanoyl-CoA + HCO3- <=> ADP + Orthophosphate + (S)-Methylmalonyl-CoA (R01859, EC 6.4.1.3). Catalysed by propionyl-CoA carboxylase beta subunit: yqjD (BBR47_26900).
Step 2: (S)-Methylmalonyl-CoA => (R)-Methylmalonyl-CoA. (R)-Methylmalonyl-CoA <=> (S)-Methylmalonyl-CoA (R02765, EC 5.1.99.1). Catalysed by methylmalonyl-CoA/ethylmalonyl-CoA epimerase: BBR47_23730.
Step 3: (R)-Methylmalonyl-CoA <=> Succinyl-CoA (R00833, EC 5.4.99.2). Catalysed by methylmalonyl-CoA mutase: BBR47_26870, BBR47_26880.

Further reactions
* Acetyl-CoA => Malonyl-CoA. ATP + Acetyl-CoA + HCO3- <=> ADP + Orthophosphate + Malonyl-CoA (R00742, EC 6.4.1.2). Catalysed by acetyl-CoA carboxylase, biotin carboxylase subunit: accC (BBR47_23310), BBR47_26920, yngH (BBR47_38590); acetyl-CoA carboxylase carboxyl transferase subunit alpha: accA (BBR47_13820), BBR47_31840; acetyl-CoA carboxylase carboxyl transferase subunit beta: accD (BBR47_13810); acetyl-CoA carboxylase biotin carboxyl carrier protein: accB (BBR47_23300), BBR47_26860, BBR47_26910, BBR47_38580.
* 3-Hydroxypropionyl-CoA => Propenoyl-CoA. 3-Hydroxypropionyl-CoA <=> Propenoyl-CoA + H2O (R03045, EC 4.2.1.116). Catalysed by 3-hydroxypropionyl-coenzyme A dehydratase: BBR47_38620.
* Crotonoyl-CoA <=> (S)-3-Hydroxybutanoyl-CoA. (S)-3-Hydroxybutanoyl-CoA <=> Crotonoyl-CoA + H2O (R03026, EC 4.2.1.150). Catalysed by short-chain-enoyl-CoA hydratase: BBR47_27340, BBR47_38560.
* (S)-3-Hydroxybutanoyl-CoA <=> Acetoacetyl-CoA. (S)-3-Hydroxybutanoyl-CoA + NAD+ <=> Acetoacetyl-CoA + NADH + H+ (R01975, EC 1.1.1.35). Catalysed by 3-hydroxyacyl-CoA dehydrogenase: fadN (BBR47_48990).
* Acetoacetyl-CoA <=> Acetyl-CoA. 2 Acetyl-CoA <=> CoA + Acetoacetyl-CoA (R00238, EC 2.3.1.9). Catalysed by acetyl-CoA C-acetyltransferase: BBR47_16650, BBR47_21950, BBR47_49980, BBR47_54580, mmgA (BBR47_54990).
* (R)-3-Hydroxybutanoyl-CoA <=> Crotonoyl-CoA. (R)-3-Hydroxybutanoyl-CoA <=> Crotonoyl-CoA + H2O (R03027, EC 4.2.1.55). Catalysed by 3-hydroxybutyryl-CoA dehydratase: BBR47_25820.
* (2S)-Ethylmalonyl-CoA <=> (2R)-Ethylmalonyl-CoA (R09979, EC 5.1.99.1). Catalysed by methylmalonyl-CoA/ethylmalonyl-CoA epimerase: BBR47_23730.
* Hydrogen peroxide => Oxygen. 2 Hydrogen peroxide <=> Oxygen + 2 H2O (R00009, EC 1.11.1.6). Catalysed by catalase: BBR47_30710.
* Glycine => L-Serine. 5,10-Methylenetetrahydrofolate + Glycine + H2O <=> Tetrahydrofolate + L-Serine (R00945, EC 2.1.2.1). Catalysed by glycine hydroxymethyltransferase: BBR47_27450, glyA (BBR47_54690).
* (S)-Malate <=> Pyruvate. (S)-Malate + NAD+ <=> Pyruvate + CO2 + NADH + H+ (R00214, EC 1.1.1.38). Catalysed by malate dehydrogenase (oxaloacetate-decarboxylating): ytsJ (BBR47_13780).
* Acetate => Acetyl-CoA. ATP + Acetate + CoA <=> AMP + Diphosphate + Acetyl-CoA (R00235, EC 6.2.1.1). Catalysed by acetyl-CoA synthetase: acsA (BBR47_21120), BBR47_25890.
* Formate + Tetrahydrofolate => 10-Formyltetrahydrofolate. Tetrahydrofolate + Formate + ATP <=> ADP + Orthophosphate + 10-Formyltetrahydrofolate (R00943, EC 6.3.4.3). Catalysed by formate--tetrahydrofolate ligase: BBR47_56450.
* 10-Formyltetrahydrofolate => 5,10-Methenyltetrahydrofolate. 5,10-Methenyltetrahydrofolate + H2O <=> 10-Formyltetrahydrofolate + H+ (R01655, EC 3.5.4.9). Catalysed by methylenetetrahydrofolate dehydrogenase (NADP+) / methenyltetrahydrofolate cyclohydrolase: folD (BBR47_23370).
* 5,10-Methenyltetrahydrofolate => 5,10-Methylenetetrahydrofolate. 5,10-Methylenetetrahydrofolate + NADP+ <=> 5,10-Methenyltetrahydrofolate + NADPH (R01220, EC 1.5.1.5). Catalysed by methylenetetrahydrofolate dehydrogenase (NADP+) / methenyltetrahydrofolate cyclohydrolase: folD.
* Propanoyl-CoA => Propenoyl-CoA. Electron-transferring flavoprotein + Propanoyl-CoA <=> Reduced electron-transferring flavoprotein + Propenoyl-CoA (R04432, EC 1.3.8.1). Catalysed by butyryl-CoA dehydrogenase: acdA (BBR47_54960).
* 3-Oxopropanoate => Acetyl-CoA. 3-Oxopropanoate + CoA + NAD+ <=> Acetyl-CoA + CO2 + NADH + H+ (R00705, EC 1.2.1.18, 1.2.1.27). Catalysed by malonate-semialdehyde dehydrogenase (acetylating) / methylmalonate-semialdehyde dehydrogenase: mmsA (BBR47_32460).
* 3-Oxopropanoate => Acetyl-CoA. 3-Oxopropanoate + CoA + NADP+ <=> Acetyl-CoA + CO2 + NADPH + H+ (R00706, EC 1.2.1.18). Catalysed by malonate-semialdehyde dehydrogenase (acetylating) / methylmalonate-semialdehyde dehydrogenase: mmsA.
* Oxaloacetate => Phosphoenolpyruvate. ATP + Oxaloacetate <=> ADP + Phosphoenolpyruvate + CO2 (R00341, EC 4.1.1.49). Catalysed by phosphoenolpyruvate carboxykinase (ATP): ppcK (BBR47_48590).
* 3-Phospho-D-glycerate => 3-Phosphonooxypyruvate. 3-Phospho-D-glycerate + NAD+ <=> 3-Phosphonooxypyruvate + NADH + H+ (R01513, EC 1.1.1.95). Catalysed by D-3-phosphoglycerate dehydrogenase / 2-oxoglutarate reductase: serA (BBR47_24220).
* D-Ribose 5-phosphate <=> 5-Phospho-alpha-D-ribose 1-diphosphate. ATP + D-Ribose 5-phosphate <=> AMP + 5-Phospho-alpha-D-ribose 1-diphosphate (R01049, EC 2.7.6.1). Catalysed by ribose-phosphate pyrophosphokinase: prs (BBR47_00990).
* (Z)-But-2-ene-1,2,3-tricarboxylate <=> (2S,3R)-3-Hydroxybutane-1,2,3-tricarboxylate. (2S,3R)-3-Hydroxybutane-1,2,3-tricarboxylate <=> (Z)-But-2-ene-1,2,3-tricarboxylate + H2O (R04425, EC 4.2.1.99). Catalysed by aconitate hydratase A / 2-methylisocitrate dehydratase: acoN.
* Pyruvate => Acetyl-CoA. Pyruvate + CoA + NAD+ <=> Acetyl-CoA + CO2 + NADH + H+ (R00209, EC 1.2.1.104). Catalysed by pyruvate dehydrogenase E1 component subunit alpha: pdhA (BBR47_32980); pyruvate dehydrogenase E1 component subunit beta: pdhB (BBR47_32970); dihydrolipoyl dehydrogenase: lpd, BBR47_27590, BBR47_30010, pdhD, acoL; pyruvate dehydrogenase E2 component (dihydrolipoyllysine-residue acetyltransferase): pdhC (BBR47_32960), acoC (BBR47_51560).
* Butanoyl-CoA => Crotonoyl-CoA. Butanoyl-CoA + FAD <=> FADH2 + Crotonoyl-CoA (R01175, EC 1.3.8.1). Catalysed by butyryl-CoA dehydrogenase: acdA.
* (S)-3-Hydroxybutanoyl-CoA <=> Acetoacetyl-CoA. (S)-3-Hydroxybutanoyl-CoA + NADP+ <=> Acetoacetyl-CoA + NADPH + H+ (R01976, EC 1.1.1.157). Catalysed by 3-hydroxybutyryl-CoA dehydrogenase: BBR47_11730, BBR47_49990, paaH (BBR47_50000), mmgB (BBR47_54980).
* 2-Oxoglutarate => Succinyl-CoA. 2-Oxoglutarate + CoA + NAD+ <=> Succinyl-CoA + CO2 + NADH + H+ (R08549, EC 1.2.1.105). Catalysed by dihydrolipoyl dehydrogenase: lpd, BBR47_27590, BBR47_30010, pdhD, acoL.
* alpha-D-Glucose 6-phosphate <=> beta-D-Fructose 6-phosphate (R02740, EC 5.3.1.9). Catalysed by glucose-6-phosphate isomerase: pgi; glucose/mannose-6-phosphate isomerase: pgi.
* L-Serine => Ammonia + Pyruvate. L-Serine <=> Pyruvate + Ammonia (R00220, EC 4.3.1.17, 4.3.1.19). Catalysed by L-serine dehydratase: BBR47_31380, sdaAA (BBR47_37080), sdaAB (BBR47_37090); threonine dehydratase: ilvA (BBR47_09940).
* Ammonia => Carbamoyl phosphate. ATP + Ammonia + HCO3- <=> ADP + Carbamoyl phosphate + H2O (R00150, EC 2.7.2.2). Catalysed by carbamate kinase: BBR47_45090.
* D-Gluconic acid => 6-Phospho-D-gluconate. ATP + D-Gluconic acid <=> ADP + 6-Phospho-D-gluconate (R01737, EC 2.7.1.12). Catalysed by gluconokinase: gntK (BBR47_27310).
* Formaldehyde => Formate. S-(Hydroxymethyl)glutathione + NAD+ <=> S-Formylglutathione + NADH + H+ (R06983, EC 1.1.1.284). Catalysed by S-(hydroxymethyl)glutathione dehydrogenase / alcohol dehydrogenase: adhB (BBR47_08010).
* Formamide => Formate + Ammonia. Formamide + H2O <=> Formate + Ammonia (R00524, EC 3.5.1.49). Catalysed by formamidase: BBR47_39560.

Modules complete in this genome
* Cysteine biosynthesis, serine => cysteine (M00021)
* Citrate cycle, first carbon oxidation, oxaloacetate => 2-oxoglutarate (M00010)
* Citrate cycle, second carbon oxidation, 2-oxoglutarate => oxaloacetate (M00011)
* Glyoxylate cycle (M00012)
* Glycolysis, core module involving three-carbon compounds (M00002)
* PRPP biosynthesis, ribose-5P => PRPP (M00005)
* Glycolysis (Embden-Meyerhof pathway), glucose => pyruvate (M00001)
* Pentose phosphate pathway, non-oxidative phase, fructose-6P => ribose-5P (M00007)
* Citrate cycle (TCA cycle, Krebs cycle) (M00009)
* Glycine cleavage system (M00621)
* Phosphate acetyltransferase-acetate kinase pathway, acetyl-CoA => acetate (M00579)
* Pyruvate oxidation, pyruvate => acetyl-CoA (M00307)
